Path2Models BMID000000140216: Butirosin and neomycin biosynthesis
Organism: Staphylococcus aureus (strain bovine RF122 / ET3-1)
3 reactions and 4 genes.
The model assigns no subsystems; reactions are grouped by the KEGG pathway of their KEGG reaction, so a group may be only a fragment of its pathway. Arrows are two-way because the pipeline did not curate directions.

reaction | equation | compartment | EC | gene rule | PMID
ATP:D-glucose 6-phosphotransferase | H(+) + beta-D-glucose 6-phosphate(2-) + ADP <-> ATP + D-glucopyranose | intracellular | 2.7.1.1, 2.7.1.2 | SAB1419c | -
FMNH2:NADP+ oxidoreductase | 2 H(+) + flavin mononucleotide + NADPH <-> FMNH2 + NADP(+) | intracellular | 1.5.1.-, 1.5.1.29, 1.5.1.38, 1.5.1.39 | SAB0289 or MetaCyc_GJVS_334_MONOMER or MetaCyc_GJVS_291_MONOMER | -
FMNH2:NAD+ oxidoreductase | 2 H(+) + NADH(2-) + flavin mononucleotide <-> FMNH2 + NAD(+) | intracellular | 1.5.1.-, 1.5.1.29, 1.5.1.39, 1.5.1.41, 1.5.1.42 | SAB0289 | -

Genes: SAB1419c, SAB0289, MetaCyc_GJVS_334_MONOMER, MetaCyc_GJVS_291_MONOMER